Inositol phosphate metabolism in Staphylococcus aureus subsp aureus CIG1176
Subsystem of AGORA2 Staphylococcus aureus subsp aureus CIG1176, a genome-scale metabolic model of Staphylococcus aureus subsp aureus CIG1176, version 2.01. It holds 3 reactions and 1 gene.

reaction | equation | compartment | EC | gene rule | PMID
MI1PP: Myo-Inositol 1-Phosphatase | H2O + 1D-myo-inositol 1-phosphate(2-) → myo-inositol + phosphate | cytosol | 3.1.3.25 | DH40_RS12730 | -
MI3PP: Myo-Inositol 3-Phosphatase | H2O + 1D-myo-inositol 3-phosphate(2-) → myo-inositol + phosphate | cytosol | 3.1.3.25 | DH40_RS12730 | -
MI4PP: Myo-Inositol 4-Phosphatase | H2O + 1D-myo-inositol 4-phosphate(2-) → myo-inositol + phosphate | cytosol | 3.1.3.25 | DH40_RS12730 | -